One subsystem of Path2Models BMID000000140889, a genome-scale metabolic model of Bacillus tusciae (strain DSM 2912 / NBRC 15312 / T2): 6 reactions and 5 genes.
The model assigns no subsystems; reactions are grouped by the KEGG pathway of their KEGG reaction, so a group may be only a fragment of its pathway. Arrows are two-way because the pipeline did not curate directions.

1. (S)-3-Hydroxybutanoyl-CoA hydro-lyase, EC 4.2.1.-, 4.2.1.116, 4.2.1.17, 4.2.1.55
   H2O + crotonoyl-CoA(4-) <-> (S)-3-hydroxybutanoyl-CoA(4-)  (intracellular)
   Genes: Btus_2339

2. 4-Nitrophenyl phosphate phosphohydrolase, EC 3.1.3.1, 3.1.3.2, 3.1.3.41
   H2O + 4-nitrophenyl phosphate <-> H(+) + 4-nitrophenolate + phosphate  (intracellular)
   Genes: Btus_0507

3. Anthranilate,NADH:oxygen oxidoreductase (1,2-hydroxylating, deaminating, decarboxylating), EC 1.14.12.1
   3 H(+) + NADH(2-) + anthranilate + dioxygen <-> CO(2) + NH4(+) + catechol + NAD(+)  (intracellular)
   Genes: Btus_0578

4. Anthranilate,NADPH:oxygen oxidoreductase (1,2-hydroxylating, deaminating, decarboxylating), EC 1.14.12.1
   3 H(+) + anthranilate + dioxygen + NADPH <-> CO(2) + NH4(+) + catechol + NADP(+)  (intracellular)
   Genes: Btus_0578

5. Acylamide aminohydrolase, EC 3.5.1.13, 3.5.1.4, 3.5.5.1
   H2O + benzamide <-> NH4(+) + benzoate  (intracellular)
   Genes: Btus_1372

6. Benzoyl phosphate phosphohydrolase, EC 3.6.1.7
   H2O + Benzoyl phosphate <-> 2 H(+) + benzoate + phosphate  (intracellular)
   Genes: Btus_1137

Subsystem: Aminobenzoate degradation